A KEGG organism pathway
Organism: Saccharolobus islandicus LAL14/1 (Prokaryotes > Archaea > Thermoproteota > Saccharolobus)
The steps and any description are KEGG's general ones. This genome's genes are matched to them by orthology.

Reactions
  D-Ribose 5-phosphate + D-Glyceraldehyde 3-phosphate + L-Glutamine => Pyridoxal phosphate. D-Ribose 5-phosphate + D-Glyceraldehyde 3-phosphate + L-Glutamine <=> Pyridoxal phosphate + L-Glutamate + 3 H2O + Orthophosphate (R10089, EC 4.3.3.6). Catalysed by pyridoxal 5'-phosphate synthase pdxS subunit: SiL_1437; pyridoxal 5'-phosphate synthase pdxT subunit: SiL_1436.
  O-Phospho-4-hydroxy-L-threonine => 4-Hydroxy-L-threonine. O-Phospho-4-hydroxy-L-threonine + H2O <=> 4-Hydroxy-L-threonine + Orthophosphate (R05086, EC 4.2.3.1). Catalysed by threonine synthase: SiL_1198, SiL_1504.

This pathway is Vitamin B6 metabolism - Saccharolobus islandicus LAL14/1.
KEGG pathway sic00750
Class: Metabolism > Metabolism of cofactors and vitamins

Modules complete in this genome
  Pyridoxal phosphate biosynthesis, R5P + glyceraldehyde-3P + glutamine => pyridoxal-P (M00916)
